856.21 (emmamglass/PATHGENN): Lipopolysaccharide biosynthesis
Organism: Fusobacterium varium
22 reactions and 29 genes.
The model file names no subsystems; reactions are grouped by the subsystem or pathway that their identifiers have in BiGG, VMH, KEGG or MetaCyc, so a group may be only a fragment of its pathway.
The model names genes by KEGG entries, such as hmc:HYPMC_2860. These are probably homologs, not this organism's own genes.

1. Udp-2,3-Bis(3-Hydroxytetradecanoyl)Glucosamine:2,3-Bis-(3-Hydroxytetradecanoyl)-Alpha-D-Glucosaminyl-1-Phosphate 2,3-Bis(3-Hydroxytetradecanoyl)-Glucosaminyltransferase, EC 2.4.1.182
   UDP-2,3-bis(3-hydroxytetradecanoyl)glucosamine + Lipid X ⇌ Lipid A disaccharide + UDP  (cytosol)
   Genes: hmc:HYPMC_2860 or fva:FV113G1_08170

2. Lipid-A 4'-Kinase, EC 2.7.1.130
   ATP + Lipid A disaccharide ⇌ ADP + H+ + Lipid IV(A)  (cytosol)
   Genes: paeu:BN889_03330 or fva:FV113G1_27660

3. Cmp-3-Deoxy-D-Manno-Oct-2-Ulosonate:Lipid Iva 3-Deoxy-D-Manno-Oct-2-Ulosonate Transferase, EC 2.4.99.12
   CMP-KDO + Lipid IV(A) ⇌ KDO-lipid IV(A) + CMP + H+  (cytosol)
   Genes: metg:HT051_13350 or hor:Hore_18890 or hhl:Halha_2401 or frf:LO80_08285

4. Atp:(Kdo)-Lipid Iva 3-Deoxy-Alpha-D-Manno-Oct-2-Ulopyranose 4-Phosphotransferase, EC 2.7.1.166
   KDO-lipid IV(A) + ATP ⇌ 4-O-Phospho-alpha-Kdo-(2->6)-lipid IVA + ADP + H+  (cytosol)
   Genes: mme:Marme_2846

5. Cmp-3-Deoxy-D-Manno-Oct-2-Ulosonate:(Kdo)-Lipid Iva 3-Deoxy-D-Manno-Oct-2-Ulosonate Transferase, EC 2.4.99.13
   CMP-KDO + KDO-lipid IV(A) ⇌ kdo2-lipid iva + CMP + H+  (cytosol)
   Genes: metg:HT051_13350 or hor:Hore_18890 or hhl:Halha_2401 or frf:LO80_08285

6. LAUROYLACYLTRAN-RXN, EC 2.3.1.-, 2.3.1.241
   kdo2-lipid iva + Dodecanoyl-ACP ⇌ Lauroyl-KDO2-lipid IV(A) + ACP  (cytosol)
   Genes: fva:FV113G1_14130

7. Endotoxin Synthesis (myristoyl transferase), EC 2.3.1.-
   kdo2-lipid a + ACP ⇌ Lauroyl-KDO2-lipid IV(A) + Myristoyl-ACP  (cytosol)
   Genes: btrh:F543_17070

8. (3R)-3-Hydroxymyristoyl-[Acyl-Carrier Protein]:Udp-3-O-[(3R)-3-Hydroxymyristoyl]-Alpha-D-Glucosamine N-Acetyltransferase, EC 2.3.1.191
   UDP-2,3-bis(3-hydroxytetradecanoyl)glucosamine + ACP ⇌ UDP-3-O-(beta-hydroxymyristoyl)-D-glucosamine + HMA  (cytosol)
   Genes: fhw:RN87_00955 or fus:HMPREF0409_01484 or ful:C4N20_00040

9. LpxC deacetylase, EC 3.5.1.108
   UDP-3-O-(beta-hydroxymyristoyl)-N-acetylglucosamine + H2O ⇌ UDP-3-O-(beta-hydroxymyristoyl)-D-glucosamine + Acetate  (cytosol)
   Genes: fva:FV113G1_08130

10. (R)-3-Hydroxytetradecanoly-[Acyl-Carrier-Protein]:Udp-N-Acetyl-Glucosamine 3-O-(3-Hydroxytetradecanoyl)Transferase, EC 2.3.1.129
   UDP-N-acetylglucosamine + H+ + HMA ⇌ UDP-3-O-(beta-hydroxymyristoyl)-N-acetylglucosamine + ACP  (cytosol)
   Genes: fva:FV113G1_08150

11. 2-Dehydro-3-deoxy-D-octonate-8-phosphate, EC 2.5.1.55, 4.1.2.16
   H2O + Phosphoenolpyruvate + D-Arabinose5-phosphate → 3-Deoxy-D-manno-octulosonate8-phosphate + Phosphate  (cytosol)
   Genes: ful:C4N20_07730

12. 3-Deoxy-Manno-Octulosonate-8-Phosphatase, EC 3.1.3.45
   H2O + 3-Deoxy-D-manno-octulosonate8-phosphate → KDO + Phosphate  (cytosol)
   Genes: fva:FV113G1_11990 or era:ERE_05920

13. CTP:3-deoxy-D-manno-octulosonate cytidylyltransferase, EC 2.7.7.38
   CTP + KDO → CMP-KDO + PPi + H+  (cytosol)
   Genes: ful:C4N20_10570

14. sedoheptulose 7-phosphate isomerase, EC 5.3.1.28
   Sedoheptulose7-phosphate ⇌ D-Glycero-D-manno-heptose7-phosphate  (cytosol)
   Genes: ful:C4N20_01240 or ful:C4N20_04105

15. D-glycero-D-manno-heptose 7-phosphate kinase, EC 2.7.1.167
   D-Glycero-D-manno-heptose7-phosphate + ATP ⇌ ADP + D-Glycero-D-manno-heptose1-7-bisphosphate + H+  (cytosol)
   Genes: fva:FV113G1_02910

16. D-Glycero-Beta-D-Manno-Heptose 1,7-Bisphosphate 7-Phosphohydrolase, EC 3.1.3.82
   H2O + D-Glycero-D-manno-heptose1-7-bisphosphate ⇌ Phosphate + D-Glycero-D-manno-heptose1-phosphate  (cytosol)
   Genes: cjz:M635_02805 or fva:FV113G1_35060

17. D-glycero-D-manno-hepose 1-phosphate adenyltransferase, EC 2.7.7.70
   D-Glycero-D-manno-heptose1-phosphate + ATP → ADP-D-glycero-D-manno-heptose + PPi  (cytosol)
   Genes: fva:FV113G1_02910 or fva:FV113G1_06760

18. ADP-D-glycero-D-manno-heptose 6-epimerase, EC 5.1.3.20
   ADP-D-glycero-D-manno-heptose ⇌ ADP-L-glycero-D-manno-heptose  (cytosol)
   Genes: fva:FV113G1_05140

19. D-glycero-alpha-D-manno-heptose 7-phosphate aldose-ketose-isomerase, EC 5.3.1.28
   Sedoheptulose7-phosphate ⇌ (5R)-5-[(1R)-1-hydroxy-2-(phosphonatooxy)ethyl]-alpha-D-lyxopyranose  (cytosol)
   Genes: ful:C4N20_01240 or ful:C4N20_04105

20. ATP:D-glycero-alpha-D-manno-heptose 7-phosphate 1-phosphotransferase, EC 2.7.1.168
   (5R)-5-[(1R)-1-hydroxy-2-(phosphonatooxy)ethyl]-alpha-D-lyxopyranose + ATP ⇌ (5R)-5-[(1R)-1-hydroxy-2-(phosphonatooxy)ethyl]-1-O-phosphonato-alpha-D-lyxopyranose + ADP + H+  (cytosol)
   Genes: fva:FV113G1_09550

21. D-Glycero-Alpha-D-Manno-Heptose 1,7-Bisphosphate 7-Phosphohydrolase, EC 3.1.3.83
   H2O + (5R)-5-[(1R)-1-hydroxy-2-(phosphonatooxy)ethyl]-1-O-phosphonato-alpha-D-lyxopyranose ⇌ 1-O-phosphonato-D-glycero-alpha-D-manno-heptopyranose + Phosphate  (cytosol)
   Genes: cjz:M635_02805 or fva:FV113G1_35060

22. Gtp:D-Glycero-Alpha-D-Manno-Heptose 1-Phosphate Guanylyltransferase, EC 2.7.7.71
   1-O-phosphonato-D-glycero-alpha-D-manno-heptopyranose + GTP ⇌ GDP-D-alpha-D-heptose + PPi  (cytosol)
   Genes: fva:FV113G1_09570

Genes: fva:FV113G1_02910, fva:FV113G1_06760, hmc:HYPMC_2860, fva:FV113G1_08170, btrh:F543_17070, ful:C4N20_07730, fva:FV113G1_08130, fva:FV113G1_11990, era:ERE_05920, mme:Marme_2846, fhw:RN87_00955, fus:HMPREF0409_01484, ful:C4N20_00040, fva:FV113G1_05140, metg:HT051_13350, hor:Hore_18890, hhl:Halha_2401, frf:LO80_08285, fva:FV113G1_09550, paeu:BN889_03330, fva:FV113G1_27660, ful:C4N20_10570, ful:C4N20_01240, ful:C4N20_04105, fva:FV113G1_14130, fva:FV113G1_08150, fva:FV113G1_09570, cjz:M635_02805, fva:FV113G1_35060